AGORA2 Enterococcus faecalis T2: Fructose and mannose metabolism
Organism: Enterococcus faecalis T2
21 reactions and 33 genes.

reaction | equation | compartment | EC | gene rule | PMID
ATP:erythritol 4-phosphotransferase | ATP + Erythritol <-> ADP + D-Erythritol 4-phosphate | cytosol | - | EFBG_RS19050 or WP_002357138.1 | -
Fructose-2, 6-Bisphosphate 2-Phosphatase | beta-D-fructofuranose 2,6-bisphosphate(4-) + H2O -> D-Fructose 6-phosphate + phosphate | cytosol | 3.1.3.46 | WP_002386325.1 | -
ADP:D-fructose-6-phosphate 1-phosphotransferase | ADP + D-Fructose 6-phosphate <-> AMP + D-Fructose 1,6-bisphosphate + H+ | cytosol | - | WP_002359152.1 or EFBG_RS13445 | -
ITP:D-fructose-6-phosphate 1-phosphotransferase | D-Fructose 6-phosphate + ITP(3-) <-> D-Fructose 1,6-bisphosphate + H+ + IDP(3-) | cytosol | - | EFBG_RS10555 | -
mannitol-1-phosphate 5-dehydrogenase | D-Mannitol 1-phosphate + NAD+ <-> D-Fructose 6-phosphate + H+ + NADH | cytosol | 1.1.1.17 | (EFBG_RS08875 or WP_002355280.1) or (EFBG_RS08875 or WP_002355280.1) | -
Mannose-6-Phosphate Isomerase | D-Mannose 6-phosphate <-> D-Fructose 6-phosphate | cytosol | 5.3.1.8 | WP_002359619.1 or EFBG_RS16655 | -
sorbitol-6-phosphate dehydrogenase | NAD+ + D-Sorbitol 6-phosphate <-> D-Fructose 6-phosphate + H+ + NADH | cytosol | 1.1.1.140 | (EFBG_RS13795 or WP_002355987.1) or (WP_002355987.1 or EFBG_RS13795) | -
UTP:D-Fructose-6-Phosphate 1-Phosphotransferase | D-Fructose 6-phosphate + UTP -> D-Fructose 1,6-bisphosphate + H+ + UDP | cytosol | - | EFBG_RS10555 | -
Fucokinase | ATP + L-fucose -> ADP + L-Fucose 1-phosphate + H+ | cytosol | 2.7.1.52 | EFBG_RS10450 or EFBG_RS10330 or WP_002355534.1 or WP_002358692.1 | -
Hexokinase (D-Mannose:ATP) | ATP + D-Mannose -> ADP + H+ + D-Mannose 6-phosphate | cytosol | 2.7.1.1, 2.7.1.7 | - | -
Phosphomannomutase | D-Mannose 1-phosphate <-> D-Mannose 6-phosphate | cytosol | 5.4.2.8 | EFBG_RS17265 | -
L-rhamnose isomerase | L-Rhamnose <-> L-Rhamnulose | cytosol | 5.3.1.14 | (WP_002358413.1 or EFBG_RS08985) or (WP_002358413.1 or EFBG_RS08985) | -
rhamnulokinase | ATP + L-Rhamnulose -> ADP + H+ + L-Rhamnulose 1-phosphate | cytosol | 2.7.1.5 | EFBG_RS08980 or WP_002404653.1 | -
Rhamnulose-1-phosphate aldolase | L-Rhamnulose 1-phosphate <-> Dihydroxyacetone phosphate + (S)-lactaldehyde | cytosol | 4.1.2.19 | WP_002391529.1 or EFBG_RS08990 | -
D-Fructose 1-Phosphate D-Glyceraldehyde-3-Phosphate-Lyase | D-Fructose 1-phosphate <-> Dihydroxyacetone phosphate + D-Glyceraldehyde | cytosol | 4.1.2.13 | EFBG_RS22170 | -
Triokinase | ATP + D-Glyceraldehyde -> ADP + Glyceraldehyde 3-phosphate + H+ | cytosol | 2.7.1.28 | EFBG_RS16385 or WP_002359583.1 | -
salicylaldehyde:NAD+ oxidoreductase | H2O + NAD+ + Salicylaldehyde <-> 2 H+ + NADH + Salicylic acid, o-Hydroxybenzoic acid | cytosol | - | WP_002360553.1 or EFBG_RS22095 | -
xylose isomerase | D-glucose <-> D-Fructose | cytosol | 5.3.1.5 | (EFBG_RS09655 or WP_002358555.1) or (EFBG_RS21010 or WP_002357685.1) | -
Hexokinase (D-Fructose:ATP) | ATP + D-Fructose -> ADP + D-Fructose 6-phosphate + H+ | cytosol | 2.7.1.1, 2.7.1.4 | - | -
Ketohexokinase | ATP + D-Fructose -> ADP + D-Fructose 1-phosphate + H+ | cytosol | 2.7.1.3 | EFBG_RS14760 | -
UTP:D-Tagatose 6-phosphate 1-phosphotransferase | D-Tagatose 6-phosphate + UTP <-> H+ + D-Tagatose 1,6-biphosphate + UDP | cytosol | - | EFBG_RS10555 | -